Folate Metabolism in Achromobacter xylosoxidans
Subsystem of Achromobacter xylosoxidans GCA_000508285.1 (cristalzucsd/Achromobacter_xylosoxidans), a genome-scale metabolic model of Achromobacter xylosoxidans. It holds 8 reactions and 18 genes.
The model file names no subsystems; reactions are grouped by the subsystem or pathway that their identifiers have in BiGG, VMH, KEGG or MetaCyc, so a group may be only a fragment of its pathway.

1. Glycolaldehyde dehydrogenase, EC 1.2.1.21
   NAD+ + H2O + Glycolaldehyde => 2 H+ + Glycolate + NADH  (cytoplasm)
   Genes: G_AHC49030__46__1 or G_AHC44831__46__1 or G_AHC44831__46__1 or G_AHC44831__46__1 or G_AHC46125__46__1 or G_AHC46528__46__1 or G_AHC49963__46__1 or G_AHC50490__46__1

2. Formyltetrahydrofolate deformylase, EC 3.5.1.10
   10-Formyltetrahydrofolate + H2O => H+ + 5,6,7,8-Tetrahydrofolate + Formate  (cytoplasm)
   Genes: G_AHC45415__46__1

3. Glycine Cleavage System, EC 1.4.4.2, 1.8.1.4, 2.1.2.10
   NAD+ + 5,6,7,8-Tetrahydrofolate + Glycine => Ammonium + 5,10-Methylenetetrahydrofolate + NADH + CO2  (cytoplasm)
   Genes: (G_AHC46019__46__1 and G_AHC46824__46__1 and G_AHC46875__46__1 and G_AHC47114__46__1 and G_AHC50058__46__1) or (G_AHC49847__46__1 and G_AHC49845__46__1 and G_AHC49846__46__1)

4. 5,10-methylenetetrahydrofolate reductase (NADH), EC 1.5.1.20
   2 H+ + 5,10-Methylenetetrahydrofolate + NADH => 5-Methyltetrahydrofolate + NAD+  (cytoplasm)
   Genes: G_AHC50298__46__1

5. Methylenetetrahydrofolate dehydrogenase (NADP), EC 1.5.1.5
   NADP+ + 5,10-Methylenetetrahydrofolate <=> 5,10-Methenyltetrahydrofolate + NADPH  (cytoplasm)
   Genes: G_AHC46870__46__1

6. Tetrahydrofolate aminomethyltransferase, EC 2.1.2.10
   H2O + 5,10-Methenyltetrahydrofolate => H+ + 5-Formyltetrahydrofolate  (cytoplasm)
   Genes: G_AHC49847__46__1

7. Aminomethyltransferase, EC 2.1.2.10
   H+ + 5-Formyltetrahydrofolate => H2O + 5,10-Methenyltetrahydrofolate  (cytoplasm)
   Genes: G_AHC49847__46__1 or G_AHC50292__46__1

8. Methenyltetrahydrofolate cyclohydrolase, EC 3.5.4.9, 1.5.1.15
   H2O + 5,10-Methenyltetrahydrofolate <=> 10-Formyltetrahydrofolate + H+  (cytoplasm)
   Genes: G_AHC46870__46__1

Genes: G_AHC45415__46__1, G_AHC46019__46__1, G_AHC46824__46__1, G_AHC46875__46__1, G_AHC47114__46__1, G_AHC50058__46__1, G_AHC49847__46__1, G_AHC49845__46__1, G_AHC49846__46__1, G_AHC50298__46__1, G_AHC49030__46__1, G_AHC44831__46__1, G_AHC46125__46__1, G_AHC46528__46__1, G_AHC49963__46__1, G_AHC50490__46__1, G_AHC50292__46__1, G_AHC46870__46__1